Gut microbiome atlas model msp_1523: Reactions with no subsystem (part 2 of 2)
Organism: Desulfovibrio sp. Dsv1 (metagenomic species pangenome msp_1523)
263 reactions.

reaction | equation | compartment | EC | gene rule | PMID
ATP:protein-L-histidine N(pi)-phosphotransferase | ADP + H+ + Protein N-pros-phosphohistidine => ATP + Protein histidine | cytosol | 2.7.13.1 | - | -
alpha-L-fucoside fucohydrolase | H2O + alpha-L-Fucoside => Alcohol + L-Fucose | cytosol | 3.2.1.51 | - | -
S-Adenosyl-L-methionine:unsaturated-phospholipid methyltransferase | S-Adenosyl-L-methionine + Phospholipid olefinic fatty acid => S-Adenosyl-homocysteine + H+ + Phospholipid cyclopropane fatty acid | cytosol | 2.1.1.79 | - | -
tRNA-guanine:queuine tRNA-ribosyltransferase | Base Q + tRNA guanine => H+ + Guanine + tRNA queuine | cytosol | 2.4.2.29 | - | -
(S)-2-haloacid halidohydrolase | H2O + (S)-2-Haloacid <=> 2 H+ + Halide + (R)-2-Hydroxyacid | cytosol | 3.8.1.2, 3.8.1.10 | - | -
Monocarboxylic acid amide amidohydrolase | H2O + Monocarboxylic acid amide => NH3 + Carboxylic acid | cytosol | 3.5.1.4 | - | -
NADH:protein-disulfide oxidoreductase | NAD + Protein dithiol => NADH + H+ + Protein disulfide | cytosol | 1.8.1.8 | - | -
NADPH:protein-disulfide oxidoreductase | NADP + Protein dithiol <=> NADPH + H+ + Protein disulfide | cytosol | 1.8.1.8 | - | -
(5-Glutamyl)-peptide:amino-acid 5-glutamyltransferase | H2O + R-S-Glutathione <=> L-Glutamate + R-S-Alanylglycine | cytosol | 2.3.2.2 | - | -
4-Hydroxy-L-glutamate:2-oxoglutarate aminotransferase | 2-Oxoglutarate + 4-Hydroxy-L-glutamate <=> L-Glutamate + 4-Hydroxy-2-oxoglutarate | cytosol | 2.6.1.23, 2.6.1.1 | - | -
(5-Glutamyl)-peptide:amino-acid 5-glutamyltransferase | L-Glutamate + H+ + L-3-Cyanoalanine => H2O + CO2 + gamma-Glutamyl-3-aminopropiononitrile | cytosol | 2.3.2.2 | - | -
Hydrogen:ferricytochrome-c3 oxidoreductase | 2 H2 + Ferricytochrome c3 => 4 H+ + Ferrocytochrome c3 | cytosol | 1.12.2.1 | - | -
(5-Glutamyl)-peptide:amino-acid 5-glutamyltransferase | H+ + Amino acid + (5-L-Glutamyl)-peptide <=> Peptide + 5-L-Glutamyl amino acid | cytosol | 2.3.2.2 | - | -
(5-Glutamyl)-peptide:amino-acid 5-glutamyltransferase | H+ + Se-Methylselenocysteine + (5-L-Glutamyl)-peptide <=> 5-L-Glutamyl-Se-methylselenocysteine + Peptide | cytosol | 2.3.2.2 | - | -
D-Galactosyl-N-acetyl-D-galactosaminyl-(N-acetylneuraminyl)-D- | H2O + GM1 => Galactose + GM2 | cytosol | 3.2.1.23 | - | -
Formate acetyltransferase-glycine | S-Adenosyl-L-methionine + Dihydroflavodoxin + [Formate C-acetyltransferase]-glycine <=> L-Methionine + 5'-Deoxyadenosine + Flavodoxin semiquinone + [Formate C-acetyltransferase]-glycin-2-yl radical | cytosol | 1.97.1.4 | - | -
L-methionine:thioredoxin-disulfide S-oxidoreductase | H2O + L-Methionine + trdox <=> trdrd + L-Methionine (S)-S-oxide | cytosol | 1.8.4.11, 1.8.4.13 | - | -
cysteine synthase (Thiosulfate) | H2S2O3 + O-Acetyl-L-serine + trdrd => Acetate + Sulfite + L-Cysteine + trdox | cytosol | 4.2.99.8, 2.5.1.47, 2.5.1.49 | - | -
peptide-L-methionine:thioredoxin-disulfide S-oxidoreductase | H2O + trdox + Peptide-L-methionine <=> trdrd + Peptide-L-methionine (S)-S-oxide | cytosol | 1.8.4.11 | - | -
2'-Deoxyribonucleoside diphosphate:oxidized-thioredoxin | trdrd + Ribonucleoside diphosphate => H2O + 2'-Deoxyribonucleoside diphosphate + trdox | cytosol | 1.17.4.1 | - | -
peptide-methionine:thioredoxin-disulfide S-oxidoreductase | H2O + trdox + Peptide-L-methionine <=> trdrd + Peptide-L-methionine (R)-S-oxide | cytosol | 1.8.4.12 | - | -
2'-Deoxyribonucleoside triphosphate:oxydized-thioredoxin | Ribonucleoside triphosphate + trdrd => H2O + 2'-Deoxyribonucleoside triphosphate + trdox | cytosol | 1.17.4.2 | - | -
L-methionine:thioredoxin-disulfide S-oxidoreductase [L-methionine | H2O + L-Methionine + trdox <=> trdrd + L-Methionine (R)-S-oxide | cytosol | 1.8.4.14 | - | -
acetyl-phosphate ammonia:thioredoxin disulfide | Phosphate + Glycine + 2 H+ + trdrd => H2O + NH3 + Acetylphosphate + trdox | cytosol | 1.21.4.2 | - | -
acetyl-phosphate methylamine:thioredoxin disulfide | H2O + Methanamine + Acetylphosphate + trdox <=> Phosphate + 2 H+ + Sarcosine + trdrd | cytosol | 1.21.4.3 | - | -
sarcosine:oxygen oxidoreductase (deaminating) | H2O + O2 + Sarcosine => H2O2 + Glyoxalate + Methanamine | cytosol | 1.4.3.19 | - | -
acetyl-phosphate trimethylamine:thioredoxin disulfide | Phosphate + 2 H+ + BET + trdrd => H2O + Acetylphosphate + (CH3)3N + trdox | cytosol | 1.21.4.4 | - | -
Cyanoglycoside glucohydrolase | H2O + Cyanoglycoside => D-Glucose + Cyanohydrin | cytosol | 3.2.1.21 | - | -
rxn06889 | cis-3-Chloro-2-propene-1-ol => 2 H+ + cis-3-Chloroallyl aldehyde | cytosol | 1.1.1.1 | - | -
rxn07056 | H2O + Amide => NH3 + Carboxylic acid | cytosol | 3.5.1.1, 3.5.1.2, 3.5.1.3, 3.5.1.4, 3.5.1.5, 3.5.1.6, 3.5.1.12, 3.5.1.19, 3.5.1.20, 3.5.1.29, 3.5.1.30, 3.5.1.35, 3.5.1.38, 3.5.1.42, 3.5.1.43, 3.5.1.44 | - | -
rxn07846 | 2 GTP <=> 2 PPi + cdiGMP | cytosol | 4.6.1.- | - | -
3-oxoacyl-[acyl-carrier-protein] reductase (n-C12:1) | NADPH + H+ + 3-oxo-cis-dodec-5-enoyl-[acyl-carrier protein] => NADP + (R)-3-hydroxy-cis-dodec-5-enoyl-[acyl-carrier protein] | cytosol | 1.1.1.100 | - | -
3-oxoacyl-[acyl-carrier-protein] reductase (n-C14:1) | NADPH + H+ + 3-oxo-cis-myristol-7-eoyl-[acyl-carrier protein] => NADP + (R)-3-hydroxy-cis-myristol-7-eoyl-[acyl-carrier protein] | cytosol | 1.1.1.100 | - | -
3-oxoacyl-[acyl-carrier-protein] reductase (n-C16:1) | NADPH + H+ + 3-oxo-cis-palm-9-eoyl-[acyl-carrier protein] => NADP + (R)-3-hydroxy-cis-palm-9-eoyl-[acyl-carrier protein] | cytosol | 1.1.1.100 | - | -
3-oxoacyl-[acyl-carrier-protein] reductase (n-C18:0) | NADPH + H+ + 3-Oxooctadecanoyl-[acyl-carrier protein] => NADP + R-3-Hydroxyoctadecanoyl-acyl-carrierprotein- | cytosol | 1.1.1.100 | - | -
3-oxoacyl-[acyl-carrier-protein] reductase (n-C18:1) | NADPH + H+ + 3-oxo-cis-vacc-11-enoyl-[acyl-carrier protein] => NADP + (R)-3-hydroxy-cis-vacc-11-enoyl-[acyl-carrier protein] | cytosol | 1.1.1.100 | - | -
3-oxoacyl-[acyl-carrier-protein] reductase (n-C4:0) | NADPH + H+ + Acetoacetyl-ACP => NADP + (R)-3-Hydroxyacyl-[acyl-carrier protein] | cytosol | 1.1.1.100 | - | -
cyclopropane fatty acid synthase (Phosphatidylethanolamine, n-C16:0) | 2 S-Adenosyl-L-methionine + phosphatidylethanolamine dihexadec-9enoyl => 2 S-Adenosyl-homocysteine + 3 H+ + cyclopropane phosphatidylethanolamine dihexadec-9,10-cyclo-anoyl | cytosol | 2.1.1.79 | - | -
cyclopropane fatty acid synthase (Phosphatidylglycerol, n-C16:0) | 2 S-Adenosyl-L-methionine + Phosphatidylglycerol dihexadec-9-enoyl => 2 S-Adenosyl-homocysteine + 2 H+ + cyclopropane phosphatidylglycerol dihexadec-9,10-cyclo-anoyl | cytosol | 2.1.1.79 | - | -
cyclopropane fatty acid synthase (Phosphatidylethanolamine, n-C18:0) | 2 S-Adenosyl-L-methionine + phosphatidylethanolamine dioctadec-11-enoyl => 2 S-Adenosyl-homocysteine + 3 H+ + cyclopropane phosphatidylethanolamine dioctadec-11,12-cyclo-anoyl | cytosol | 2.1.1.79 | - | -
cyclopropane fatty acid synthase (Phosphatidylglycerol, n-C18:0) | 2 S-Adenosyl-L-methionine + Phosphatidylglycerol dioctadec-11-enoyl => 2 S-Adenosyl-homocysteine + 2 H+ + cyclopropane phosphatidylglycerol dioctadec-11,12-cyclo-anoyl | cytosol | 2.1.1.79 | - | -
fatty-acid-CoA ligase (decanoate transport via vectoral Co-A coupling) | ATP + CoA + H+ + Decanoate => PPi + AMP + Decanoyl-CoA | cytosol | 6.2.1.3 | - | -
fatty-acid-CoA ligase (dodecanoate transport via vectoral Co-A coupling) | ATP + CoA + H+ + ddca => PPi + AMP + Lauroyl-CoA | cytosol | 6.2.1.3 | - | -
fatty-acid-CoA ligase (tetradecenoate transport via vectoral Co-A coupling) | ATP + CoA + H+ + tetradecenoate => PPi + AMP + Tetradecenoyl-CoA | cytosol | 6.2.1.3 | - | -
fatty-acid-CoA ligase (hexadecenoate transport via vectoral Co-A coupling) | ATP + CoA + H+ + hexadecenoate => PPi + AMP + Hexadecenoyl-CoA | cytosol | 6.2.1.3 | - | -
fatty-acid-CoA ligase (octadecanoate transport via vectoral Co-A coupling) | ATP + CoA + H+ + ocdca => PPi + AMP + strcoa | cytosol | 6.2.1.3 | - | -
stearoyl-1-acylglycerol-3-phosphate O-acyltransferase | strcoa + 1-octadecanoyl-sn-glycerol 3-phosphate => CoA + 1,2-dioctadecanoyl-sn-glycerol 3-phosphate | cytosol | 2.3.1.51 | - | -
fatty-acid-CoA ligase (octadecenoate transport via vectoral Co-A coupling) | ATP + CoA + H+ + octadecenoate => PPi + AMP + Octadecenoyl-CoA | cytosol | 6.2.1.3 | - | -
fatty-acid-CoA ligase (hexanoate transport via vectoral Co-A coupling) | ATP + CoA + H+ + Hexanoate => PPi + AMP + Hexanoyl-CoA | cytosol | 6.2.1.3 | - | -
fatty-acid-CoA ligase (octanoate transport via vectoral Co-A coupling) | ATP + CoA + H+ + octanoate => PPi + AMP + Octanoyl-CoA | cytosol | 6.2.1.3 | - | -
glycerol-3-phosphate acyltransferase (C12:0) | Glycerol-3-phosphate + Dodecanoyl-ACP => ACP + 1-dodecanoyl-sn-glycerol 3-phosphate | cytosol | 2.3.1.15 | - | -
1-tetradec-7-enoyl-sn-glycerol 3-phosphate O-acyltransferase (n-C14:1) | Tetradecenoyl-ACP + 1-tetradec-7-enoyl-sn-glycerol 3-phosphate <=> ACP + 1,2-ditetradec-7-enoyl-sn-glycerol 3-phosphate | cytosol | 2.3.1.51 | - | -
1-octadec-7-enoyl-sn-glycerol 3-phosphate O-acyltransferase (n-C18:1) | Octadecenoyl-ACP + 1-octadec-11-enoyl-sn-glycerol 3-phosphate <=> ACP + 1,2-dioctadec-11-enoyl-sn-glycerol 3-phosphate | cytosol | 2.3.1.51 | - | -
glycerol-3-phosphate acyltransferase (C14:1) | Glycerol-3-phosphate + Tetradecenoyl-ACP <=> ACP + 1-tetradec-7-enoyl-sn-glycerol 3-phosphate | cytosol | 2.3.1.15 | - | -
glycerol-3-phosphate acyltransferase (C18:1) | Glycerol-3-phosphate + Octadecenoyl-ACP <=> ACP + 1-octadec-11-enoyl-sn-glycerol 3-phosphate | cytosol | 2.3.1.15 | - | -
1-tetradecanoyl-sn-glycerol 3-phosphate O-acyltransferase (n-C12:0) | Dodecanoyl-ACP + 1-dodecanoyl-sn-glycerol 3-phosphate => ACP + 1,2-didodecanoyl-sn-glycerol 3-phosphate | cytosol | 2.3.1.51 | - | -
glycerol-3-phosphate acyltransferase (C14:0) | Glycerol-3-phosphate + Myristoyl-ACP => ACP + 1-tetradecanoyl-sn-glycerol 3-phosphate | cytosol | 2.3.1.15 | - | -
1-tetradecanoyl-sn-glycerol 3-phosphate O-acyltransferase (n-C14:0) | Myristoyl-ACP + 1-tetradecanoyl-sn-glycerol 3-phosphate => ACP + 1,2-ditetradecanoyl-sn-glycerol 3-phosphate | cytosol | 2.3.1.51 | - | -
myristoyl-1-acylglycerol-3-phosphate O-acyltransferase | Myristoyl-CoA + 1-tetradecanoyl-sn-glycerol 3-phosphate => CoA + 1,2-ditetradecanoyl-sn-glycerol 3-phosphate | cytosol | 2.3.1.51 | - | -
glycerol-3-phosphate acyltransferase (C16:0) | Glycerol-3-phosphate + Palmitoyl-ACP => ACP + 1-hexadecanoyl-sn-glycerol 3-phosphate | cytosol | 2.3.1.15 | - | -
1-hexadecanoyl-sn-glycerol 3-phosphate O-acyltransferase (n-C16:0) | Palmitoyl-ACP + 1-hexadecanoyl-sn-glycerol 3-phosphate => ACP + 1,2-dihexadecanoyl-sn-glycerol 3-phosphate | cytosol | 2.3.1.51 | - | -
palmitoyl-1-acylglycerol-3-phosphate O-acyltransferase | Palmitoyl-CoA + 1-hexadecanoyl-sn-glycerol 3-phosphate => CoA + 1,2-dihexadecanoyl-sn-glycerol 3-phosphate | cytosol | 2.3.1.51 | - | -
glycerol-3-phosphate acyltransferase (C16:1) | Glycerol-3-phosphate + Hexadecenoyl-ACP => ACP + 1-hexadec-9-enoyl-sn-glycerol 3-phosphate | cytosol | 2.3.1.15 | - | -
1-hexadec-7-enoyl-sn-glycerol 3-phosphate O-acyltransferase (n-C16:1) | Hexadecenoyl-ACP + 1-hexadec-9-enoyl-sn-glycerol 3-phosphate => ACP + 1,2-dihexadec-9-enoyl-sn-glycerol 3-phosphate | cytosol | 2.3.1.51 | - | -
glycerol-3-phosphate acyltransferase (C18:0) | Glycerol-3-phosphate + Octadecanoyl-ACP => ACP + 1-octadecanoyl-sn-glycerol 3-phosphate | cytosol | 2.3.1.15 | - | -
1-octadecanoyl-sn-glycerol 3-phosphate O-acyltransferase (n-C18:0) | Octadecanoyl-ACP + 1-octadecanoyl-sn-glycerol 3-phosphate => ACP + 1,2-dioctadecanoyl-sn-glycerol 3-phosphate | cytosol | 2.3.1.51 | - | -
Lysyl-tRNA synthetase | ATP + L-Lysine + H+ + tRNA(Lys) => PPi + AMP + L-Lysine-tRNA (Lys) | cytosol | 6.1.1.6 | - | -
murein L,D-carboxypeptidase (murein5px4p) (periplasm) | H2O + two disacharide linked murein units, pentapeptide crosslinked tetrapeptide (A2pm->D-ala) (middle of chain) <=> Ala-Ala + two disacharide linked murein units, tripeptide crosslinked tetrapeptide (A2pm->D-ala) (middle of chain) | cytosol | 3.4.17.13 | - | -
murein L,D-carboxypeptidase (murein5p5p) (periplasm) | H2O + two linked disacharide pentapeptide murein units (uncrosslinked, middle of chain) <=> Ala-Ala + two linked disacharide pentapeptide and tripeptide murein units (uncrosslinked, middle of chain) | cytosol | 3.4.17.13 | - | -
5'-nucleotidase (dIMP) | H2O + dIMP => Phosphate + H+ + Deoxyinosine | cytosol | 3.1.3.5 | - | -
polyphosphate kinase | ATP + Phosphate + H+ <=> ADP + PPi | cytosol | 2.7.4.1 | - | -
Phosphatidylserine syntase (n-C12:0) | L-Serine + CDP-1,2-didodecanoylglycerol => CMP + H+ + phosphatidylserine didodecanoyl | cytosol | 2.7.8.8 | - | -
Phosphatidylserine syntase (n-C14:0) | L-Serine + CDP-1,2-ditetradecanoylglycerol => CMP + H+ + phosphatidylserine ditetradecanoyl | cytosol | 2.7.8.8 | - | -
Phosphatidylserine syntase (n-C14:1) | L-Serine + CDP-1,2-ditetradec-7-enoylglycerol => CMP + H+ + phosphatidylserine ditetradec-7-enoyl | cytosol | 2.7.8.8 | - | -
Phosphatidylserine syntase (n-C16:0) | L-Serine + CDP-1,2-dihexadecanoylglycerol => CMP + H+ + phosphatidylserine dihexadecanoyl | cytosol | 2.7.8.8 | - | -
Phosphatidylserine syntase (n-C16:1) | L-Serine + CDP-1,2-dihexadec-9-enoylglycerol => CMP + H+ + phosphatidylserine dihexadec-9-enoyl | cytosol | 2.7.8.8 | - | -
Phosphatidylserine syntase (n-C18:0) | L-Serine + CDP-1,2-dioctadecanoylglycerol => CMP + H+ + phosphatidylserine dioctadecanoyl | cytosol | 2.7.8.8 | - | -
Phosphatidylserine syntase (n-C18:1) | L-Serine + CDP-1,2-dioctadec-11-enoylglycerol => CMP + H+ + phosphatidylserine dioctadec-11-enoyl | cytosol | 2.7.8.8 | - | -
Sulfate adenyltransferase | H2O + ATP + GTP + Sulfate => Phosphate + PPi + GDP + APS | cytosol | 2.7.7.4 | - | -
UDP-N-acetyl-D-glucosamine pyrophosphohydrolase (periplasm) | H2O + UDP-N-acetylglucosamine => UMP + N-Acetyl-D-glucosamine1-phosphate | cytosol | 3.6.1.45 | - | -
UDP-N-acetylglucosamine diphosphorylase | UTP + N-Acetyl-D-glucosamine1-phosphate <=> PPi + UDP-N-acetyl-D-galactosamine | cytosol | 2.7.7.23 | - | -
UDP-N-acetyl-D-galactosamine pyrophosphohydrolase (periplasm) | H2O + UDP-N-acetyl-D-galactosamine => UMP + N-Acetyl-D-galactosamine 1-phosphate | cytosol | 3.6.1.45 | - | -
UDPgalactose pyrophosphohydrolase | H2O + UDP-galactose => UMP + D-Galactose 1-phosphate | cytosol | 3.6.1.45 | - | -
UDP-D-glucuronate pyrophosphohydrolase (periplasm) | H2O + UDPglucuronate => UMP + D-Glucuronate 1-phosphate | cytosol | 3.6.1.45 | - | -
glutamate-5-semialdehyde dehydrogenase | NADH + L-Glutamyl 5-phosphate <=> NAD + Phosphate + L-Glutamate5-semialdehyde | cytosol | 1.2.1.41 | - | -
fatty-acid--CoA ligase (n-C26:0), peroxisomal | ATP + CoA + H+ + hexacosanoate => PPi + AMP + Hexacosanoyl-CoA | cytosol | 6.2.1.3 | - | -
fatty-acid--CoA ligase (n-C24:0), peroxisomal | ATP + CoA + H+ + tetracosanoate => PPi + AMP + Lignoceroyl-CoA | cytosol | 6.2.1.3 | - | -
fatty-acid--CoA ligase (octadecynoate) | ATP + CoA + H+ + octadecynoate => PPi + AMP + Octadecynoyl-CoA | cytosol | 6.2.1.3 | - | -
NADH dehydrogenase, mitochondrial | NADH + H+ + Ubiquinone-6 => NAD + Ubiquinol-6 | cytosol | 1.6.99.3 | - | -
4-amino-5-hydroxymethyl-2-methylpyrimidine synthetase | AIR => Phosphate + Glycolaldehyde + Toxopyrimidine | cytosol | - | - | -
dihydroxy-acid dehydratase (2,3-dihydroxy-3-methylpentanoate) | 2,3-Dihydroxy-3-methylvalerate => H2O + (R)-2-Oxo-3-methylpentanoate | cytosol | 4.2.1.9 | - | -
alpha-amylase | Starch <=> Dextrin | cytosol | 3.2.1.1 | - | -
fatty-acid--CoA ligase (Iso-C16:1) | ATP + CoA + Fatty acid (Iso-C16:1) => PPi + AMP + Iso-C16:1 CoA | cytosol | 6.2.1.3 | - | -
fatty-acid--CoA ligase (anteiso-C17:1) | ATP + CoA + Fatty acid (Anteiso-C17:1) => PPi + AMP + Anteiso-C17:1 CoA | cytosol | 6.2.1.3 | - | -
fatty-acid--CoA ligase (Iso-C17:1) | ATP + CoA + Fatty acid (Iso-C17:1) => PPi + AMP + Iso-C17:1 CoA | cytosol | 6.2.1.3 | - | -
NAD kinase (GTP) | NAD + GTP => NADP + GDP | cytosol | 2.7.1.23 | - | -
NAD kinase (dGTP) | NAD + dGTP => NADP + dGDP | cytosol | 2.7.1.23 | - | -
NAD kinase (dTTP) | NAD + TTP => NADP + dTDP | cytosol | 2.7.1.23 | - | -
Phosphatidylserine syntase (Ecoli) | L-Serine + CDP-diacylglycerol => CMP + phosphatidylserine (Ecoli) | cytosol | 2.7.8.8 | - | -
palmitoyl-glycerol-3-phosphate O-acyltransferase | Glycerol-3-phosphate + Palmitoyl-CoA => CoA + 1-hexadecanoyl-sn-glycerol 3-phosphate | cytosol | 2.3.1.15 | - | -
myristoyl-glycerol-3-phosphate O-acyltransferase | Glycerol-3-phosphate + Myristoyl-CoA => CoA + 1-tetradecanoyl-sn-glycerol 3-phosphate | cytosol | 2.3.1.15 | - | -
isoheptadecanoyl-CDPdiacylglycerol-serine O-phosphatidyltransferase | L-Serine + CDP-1,2-diisoheptadecanoylglycerol => CMP + H+ + Diisoheptadecanoylphosphatidylserine | cytosol | 2.7.8.8 | - | -
anteisoheptadecanoyl-CDPdiacylglycerol-serine O-phosphatidyltransferase | L-Serine + CDP-1,2-dianteisoheptadecanoylglycerol => CMP + H+ + Dianteisoheptadecanoylphosphatidylserine | cytosol | 2.7.8.8 | - | -
isotetradecanoyl-CDPdiacylglycerol-serine O-phosphatidyltransferase | L-Serine + CDP-1,2-diisotetradecanoylglycerol => CMP + H+ + Diisotetradecanoylphosphatidylserine | cytosol | 2.7.8.8 | - | -
isopentadecanoyl-CDPdiacylglycerol-serine O-phosphatidyltransferase | L-Serine + CDP-1,2-diisopentadecanoylglycerol => CMP + H+ + Diisopentadecanoylphosphatidylserine | cytosol | 2.7.8.8 | - | -
anteisopentadecanoyl-CDPdiacylglycerol-serine O-phosphatidyltransferase | L-Serine + CDP-1,2-dianteisopentadecanoylglycerol => CMP + H+ + Dianteisopentadecanoylphosphatidylserine | cytosol | 2.7.8.8 | - | -
isohexadecanoyl-CDPdiacylglycerol-serine O-phosphatidyltransferase | L-Serine + CDP-1,2-diisohexadecanoylglycerol => CMP + H+ + Diisohexadecanoylphosphatidylserine | cytosol | 2.7.8.8 | - | -
glycogen phosphorylase | Phosphate + H+ + branching glycogen <=> Glucose-1-phosphate + glycogen(n-1)branch | cytosol | 2.4.1.1 | - | -
cpd00155 phosphorylase | Phosphate + H+ + Glycogen <=> Glucose-1-phosphate + glycogen(n-1) | cytosol | 2.4.1.1 | - | -
glycogen synthase (UDPGlc) | UDP-glucose + glycogen(n-1) <=> UDP + Glycogen | cytosol | 2.4.1.11 | - | -
fatty-acid--CoA ligase (Iso-C14:0) | ATP + CoA + H+ + fa1 => PPi + AMP + Iso-C14:0 CoA | cytosol | 6.2.1.3 | - | -
fatty-acid--CoA ligase (anteiso-C15:0) | ATP + CoA + H+ + fa4 => PPi + AMP + Anteiso-C15:0 CoA | cytosol | 6.2.1.3 | - | -
fatty-acid--CoA ligase (Iso-C15:0) | ATP + CoA + H+ + fa3 => PPi + AMP + Iso-C15:0 CoA | cytosol | 6.2.1.3 | - | -
fatty-acid--CoA ligase (Iso-C16:0) | ATP + CoA + H+ + fa6 => PPi + AMP + Iso-C16:0 CoA | cytosol | 6.2.1.3 | - | -
fatty-acid--CoA ligase (anteiso-C17:0) | ATP + CoA + H+ + fa12 => PPi + AMP + Anteiso-C17:0 CoA | cytosol | 6.2.1.3 | - | -
fatty-acid--CoA ligase (Iso-C17:0) | ATP + CoA + H+ + fa11 => PPi + AMP + Iso-C17:0 CoA | cytosol | 6.2.1.3 | - | -
ferrochelatase | Fe2+ + Protoporphyrin <=> Heme + 2 H+ | cytosol | - | - | -
Metanesulfonate reductase (NADPH2) | 3 NADPH + 4 H+ + methanesulfonate => 3 H2O + 3 NADP + MTTL | cytosol | 1.8.2.2 | - | -
3-Hydroxybutyryl-CoA-hydratase | H2O + Crotonyl-CoA <=> 3-Hydroxybutyryl-CoA | cytosol | - | - | -
3-Hydroxybutyryl-CoA-reductase | NAD + 3-Hydroxybutyryl-CoA <=> NADH + H+ + Acetoacetyl-CoA | cytosol | - | - | -
D-lactate dehydrogenase | D-Lactate + Menaquinone 7 => Pyruvate + mql7 | cytosol | 1.1.2.4 | - | -
D-lactate dehydrogenase | D-Lactate + methylmenaquinone 7 => Pyruvate + methymenaquinol 7 | cytosol | 1.1.2.4 | - | -
NADH dehydrogenase (methylmenaquinone7 & no proton) | NADH + H+ + methylmenaquinone 7 => NAD + methymenaquinol 7 | cytosol | 1.6.99.3 | - | -
proline oxidase | L-Proline + Ubiquinone-8 => H+ + 1-Pyrroline-5-carboxylate + Ubiquinol-8 | cytosol | 1.5.1.2 | - | -
Spermidine dehydrogenase | 4-Aminobutanal + 1,3-Propanediamine + FADH2 => H2O + FAD + Spermidine | cytosol | - | - | -
Peptidoglycan subunit synthesis | 2 Undecaprenyl-diphospho-N-acetylmuramoyl--N-acetylglucosamine-L-ala-D-glu-meso-2-6-diaminopimeloyl-D-ala-D-ala => 2 H+ + 2 Bactoprenyl diphosphate + two linked disacharide pentapeptide murein units (uncrosslinked, middle of chain) | cytosol | - | - | -
Thiosulfate:ferricytochrome-c oxidoreductase | 2 Cytochrome c3+ + 2 H2S2O3 => 2 Cytochrome c2+ + Tetrathionate | cytosol | 1.8.2.2 | - | -
AMP,sulfite:(acceptor) oxidoreductase | 2 Cytochrome c2+ + Adenylylselenate => AMP + 2 Cytochrome c3+ + Selenite | cytosol | 1.8.99.2 | - | -
AMP,sulfite:(acceptor) oxidoreductase | AMP + Cytochrome c3+ + Selenite => 2 H+ + Cytochrome c2+ + Adenylylselenate | cytosol | 1.8.99.2 | - | -
Nitrite:(acceptor) oxidoreductase | 2 H+ + 2 Cytochrome c2+ + Nitrate => H2O + Nitrite + 2 Cytochrome c3+ | cytosol | 1.7.99.4 | - | -
Reduced ferredoxin:H+ oxidoreductase | 2 Oxidizedferredoxin + H2 => 2 H+ + 2 Reducedferredoxin | cytosol | 1.12.7.2 | - | -
2-oxoglutarate synthase (rev) | CO2 + H+ + Succinyl-CoA + Reducedferredoxin <=> CoA + 2-Oxoglutarate + Oxidizedferredoxin | cytosol | 1.2.7.3 | - | -
Oxalosuccinate:NADP+ oxidoreductase (decarboxylating) | NADPH + CO2 + 2-Oxoglutarate => NADP + 2 H+ + Oxalosuccinate | cytosol | 1.1.1.42 | - | -
rxn11732 | NADH + 2-Oxoglutarate + H+ => NAD + 2-Hydroxyglutarate | cytosol | 1.1.1.95 | - | -
3-(indol-3-yl)pyruvate:ferredoxin oxidoreductase | CO2 + H+ + S-2-(Indol-3-yl)acetyl-CoA + Reducedferredoxin => CoA + Indolepyruvate + Oxidizedferredoxin | cytosol | 1.2.7.8 | - | -
indolepyruvate ferredoxin oxidoreductase (hydroxyphenylpyvurate) | CoA + p-hydroxyphenylpyruvate + 2 ferredoxin (oxidized) 2[4Fe-4S] <=> CO2 + H+ + 4-Hydroxyphenylacetyl-CoA + 2 ferredoxin (reduced) 2[4Fe-4S] | cytosol | - | - | -
Ech Hydrogenase | ferredoxin (reduced) 2[4Fe-4S] <=> ferredoxin (oxidized) 2[4Fe-4S] | cytosol | - | - | -